One subsystem of 439334.678 (emmamglass/ProbioticsAndWomensHealth), a genome-scale metabolic model of Mycobacterium avium subsp. hominissuis: 7 reactions and 14 genes.
The model file names no subsystems; reactions are grouped by the subsystem or pathway that their identifiers have in BiGG, VMH, KEGG or MetaCyc, so a group may be only a fragment of its pathway.
Gene identifiers with a prefix, such as mav:MAV_1045, appear to be sequence matches in KEGG and can belong to other species.

1. 2,5-Diaminohexanoate:NAD+ oxidoreductase (deaminating), EC 1.4.1.12
   2,5-Diaminohexanoate + H2O + NAD ⇌ 2-Amino-5-oxohexanoate + NADH + NH3 + H+  (cytosol)
   Genes: mav:MAV_1045 or mpa:MAP_3576 or mao:MAP4_1587 or mav:MAV_1399 or mdu:MDUV_00200 or mpa:MAP_2013c or mav:MAV_2461 or mavi:RC58_17490 or mpa:MAP_0332

2. 2,5-Diaminohexanoate:NADP+ oxidoreductase (deaminating), EC 1.4.1.12
   H2O + NADP + 2,5-Diaminohexanoate ⇌ NADPH + NH3 + H+ + 2-Amino-5-oxohexanoate  (cytosol)
   Genes: mav:MAV_1045 or mpa:MAP_3576 or mao:MAP4_1587 or mav:MAV_1399 or mdu:MDUV_00200 or mpa:MAP_2013c or mav:MAV_2461 or mavi:RC58_17490 or mpa:MAP_0332

3. L-lysine 6-monooxygenase (NADPH), EC 1.14.13.59
   NADPH + O2 + L-Lysine → N6-Hydroxy-L-lysine + H2O + NADP  (cytosol)
   Genes: spoi:IMCC21906_00377

4. Acetyl-CoA:N6-hydroxy-L-lysine 6-acetyltransferase, EC 2.3.1.102
   Acetyl-CoA + N6-Hydroxy-L-lysine → N6-Acetyl-N6-hydroxylysine + CoA  (cytosol)
   Genes: cox:E0W60_02340 or stro:STRMOE7_28240

5. Lysine Decarboxylase, EC 4.1.1.18
   L-Lysine + H+ → CO2 + Cadaverine  (cytosol)
   Genes: mpa:MAP_2144

6. glutarate-semialdehyde:NAD+ oxidoreductase, EC 1.2.1.20
   5-Oxopentanoate + H2O + NAD ⇌ Glutarate + NADH + 2 H+  (cytosol)
   Genes: mpa:MAP_3673c

7. L-2-Aminoadipate-6-semialdehyde:NADP+ 6-oxidoreductase, EC 1.2.1.31
   H2O + NADP + 2-Aminoadipate 6-semialdehyde ⇌ NADPH + 2 H+ + L-2-Aminoadipate  (cytosol)

Subsystem: Lysine degradation